One subsystem of 226185.9 (emmamglass/PATHGENN), a genome-scale metabolic model of Enterococcus faecalis V583: 8 reactions and 12 genes.
The model file names no subsystems; reactions are grouped by the subsystem or pathway that their identifiers have in BiGG, VMH, KEGG or MetaCyc, so a group may be only a fragment of its pathway.
Gene identifiers with a prefix, such as achr:C2U31_11105, appear to be sequence matches in KEGG and can belong to other species.

reaction | equation | compartment | EC | gene rule | PMID
ATP:propanoate phosphotransferase | Propionate + ATP ⇌ Propionyl phosphate + ADP | cytosol | 2.7.2.1, 2.7.2.15 | achr:C2U31_11105 or efa:EF1983 | -
PTAALT-RXN | Phosphate + Propionyl-CoA ⇌ CoA + Propionyl phosphate | cytosol | 2.3.1.-, 2.3.1.222, 2.3.1.8 | efn:DENG_01791 or rtg:NCTC13098_06494 or efa:EF0949 | -
2-Hydroxybutyrate:NAD+ oxidoreductase | 2-Hydroxybutyrate + NAD ⇌ NADH + H+ + 2-Oxobutyrate | cytosol | 1.1.1.27 | efa:EF0641 or efa:EF0255 | -
2-Oxobutanoate formate lyase | 2-Oxobutyrate + CoA ⇌ Propionyl-CoA + Formate | cytosol | 2.3.1.-, 2.3.1.54 | efa:EF1613 | -
Propionyladenylate:Coa Propionyltransferase | CoA + Propionyladenylate ⇌ AMP + H+ + Propionyl-CoA | cytosol | 6.2.1.1, 6.2.1.17 | llm:llmg_0627 or msv:Mesil_1587 | -
Propane-1,3-diol:NAD+ 1-oxidoreductase | Propanal + NADH + H+ ⇌ Optal + NAD | cytosol | 1.1.1.1, 1.1.1.202 | efi:OG1RF_11349 | -
ATP:propanoate adenyltransferase | ATP + Propionate → Propionyladenylate + PPi | cytosol | 6.2.1.1, 6.2.1.17 | llm:llmg_0627 or msv:Mesil_1587 | -
Glycerone-Phosphate Phosphate-Lyase (Methylglyoxal-Forming) | Glycerone-phosphate → Phosphate + 2-Oxopropanal | cytosol | 4.2.3.3 | efa:EF0939 | -

Subsystem: Propanoate metabolism